# Nucleotide metabolism - Gilvimarinus japonicus
KEGG pathway gjp01232
Organism: Gilvimarinus japonicus (Prokaryotes > Bacteria > other Gammaproteobacteria > Gilvimarinus)
Derived from the reference map by orthology, which does not show that the pathway is active here.
Only part of this genome's gene assignments is listed here.
Class: Pathway map

Guanine ribonucleotide biosynthesis, IMP => GDP,GTP (module M00050, complete in this genome):
1. IMP => Xanthosine 5'-phosphate. IMP + NAD+ + H2O <=> Xanthosine 5'-phosphate + NADH + H+ (R01130, EC 1.1.1.205). Catalysed by IMP dehydrogenase: guaB (R50076_16420).
2. Xanthosine 5'-phosphate => GMP. ATP + Xanthosine 5'-phosphate + Ammonia <=> AMP + Diphosphate + GMP (R01230, EC 6.3.5.2). Catalysed by GMP synthase (glutamine-hydrolysing): guaA (R50076_16430). Alternatively: ATP + Xanthosine 5'-phosphate + L-Glutamine + H2O <=> AMP + Diphosphate + GMP + L-Glutamate (R01231, EC 6.3.5.2). Catalysed by GMP synthase (glutamine-hydrolysing): guaA.
3. GMP <=> GDP. ATP + GMP <=> ADP + GDP (R00332, EC 2.7.4.8). Catalysed by guanylate kinase: gmk (R50076_32450).
4. GDP <=> GTP. ATP + GDP <=> ADP + GTP (R00330, EC 2.7.4.6). Catalysed by nucleoside-diphosphate kinase: ndk (R50076_16280).

Adenine ribonucleotide biosynthesis, IMP => ADP,ATP (module M00049, complete in this genome):
1. IMP => N6-(1,2-Dicarboxyethyl)-AMP. Reaction R01135.
2. N6-(1,2-Dicarboxyethyl)-AMP => AMP. N6-(1,2-Dicarboxyethyl)-AMP <=> Fumarate + AMP (R01083, EC 4.3.2.2). Catalysed by adenylosuccinate lyase: purB (R50076_20900).
3. AMP <=> ADP. ATP + AMP <=> 2 ADP (R00127, EC 2.7.4.3). Catalysed by adenylate kinase: adk (R50076_16540).
4. ADP <=> ATP. ATP + NDP <=> ADP + Nucleoside triphosphate (R00331, EC 2.7.4.6). Catalysed by nucleoside-diphosphate kinase: ndk.

Deoxyribonucleotide biosynthesis, ADP/GDP/CDP/UDP => dATP/dGTP/dCTP/dUTP (module M00053, partly present):
1. ADP => dADP. Reaction R02017.
2. dADP <=> dATP. ATP + dADP <=> ADP + dATP (R01137, EC 2.7.4.6). Catalysed by nucleoside-diphosphate kinase: ndk.
3. New starting compound: GDP => dGDP. Reaction R02019.
4. dGDP <=> dGTP. ATP + dGDP <=> ADP + dGTP (R01857, EC 2.7.4.6). Catalysed by nucleoside-diphosphate kinase: ndk.
5. New starting compound: CDP => dCDP. Reaction R02024.
6. dCDP <=> dCTP. ATP + dCDP <=> ADP + dCTP (R02326, EC 2.7.4.6). Catalysed by nucleoside-diphosphate kinase: ndk.
7. New starting compound: UDP <=> dUDP. Reaction R02018.
8. dUDP <=> dUTP. ATP + dUDP <=> ADP + dUTP (R02331, EC 2.7.4.6). Catalysed by nucleoside-diphosphate kinase: ndk.

Pyrimidine ribonucleotide biosynthesis, UMP => UDP/UTP,CDP/CTP (module M00052, partly present):
1. UMP <=> UDP. ATP + UMP <=> ADP + UDP (R00158, EC 2.7.4.22). Catalysed by uridylate kinase: pyrH (R50076_19910).
2. UDP <=> UTP. ATP + UDP <=> ADP + UTP (R00156, EC 2.7.4.6). Catalysed by nucleoside-diphosphate kinase: ndk.
3. UTP => CTP. Reaction R00571 or R00573.
4. CTP <=> CDP. ATP + CDP <=> ADP + CTP (R00570, EC 2.7.4.6). Catalysed by nucleoside-diphosphate kinase: ndk.

Guanine ribonucleotide degradation, GMP => Urate (module M00959, partly present):
1. GMP => Guanosine. GMP + H2O <=> Guanosine + Orthophosphate (R01227, EC 3.1.3.-). Catalysed by GMP/IMP 5'-nucleotidase: yrfG (R50076_33630).
2. Guanosine <=> Guanine. Guanosine + Orthophosphate <=> Guanine + alpha-D-Ribose 1-phosphate (R02147, EC 2.4.2.1). Catalysed by purine-nucleoside/S-methyl-5'-thioadenosine phosphorylase / adenosine deaminase: pgeF (R50076_26840).
3. Guanine => Xanthine. Guanine + H2O <=> Xanthine + Ammonia (R01676, EC 3.5.4.3). Catalysed by guanine deaminase: guaD (R50076_34560).
4. Xanthine => Urate. Reaction R02103 or R02107.

Further reactions:
- dTMP => dTDP. ATP + dTMP <=> ADP + dTDP (R02094, EC 2.7.4.9). Catalysed by dTMP kinase: tmk (R50076_12480).
- dTDP <=> dTTP. ATP + dTDP <=> ADP + dTTP (R02093, EC 2.7.4.6). Catalysed by nucleoside-diphosphate kinase: ndk.
- IMP => Inosine. IMP + H2O <=> Inosine + Orthophosphate (R01126, EC 3.1.3.-). Catalysed by GMP/IMP 5'-nucleotidase: yrfG.
- Adenosine => Inosine. Adenosine + H2O <=> Inosine + Ammonia (R01560, EC 3.5.4.4). Catalysed by purine-nucleoside/S-methyl-5'-thioadenosine phosphorylase / adenosine deaminase: pgeF.
- Inosine <=> Hypoxanthine. Inosine + Orthophosphate <=> Hypoxanthine + alpha-D-Ribose 1-phosphate (R01863, EC 2.4.2.1). Catalysed by purine-nucleoside/S-methyl-5'-thioadenosine phosphorylase / adenosine deaminase: pgeF.
- AMP => Adenine. AMP + H2O <=> Adenine + D-Ribose 5-phosphate (R00182, EC 3.2.2.4). Catalysed by pyrimidine/purine-5'-nucleotide nucleosidase: ppnN (R50076_23740).
- Adenine <=> AMP. AMP + Diphosphate <=> Adenine + 5-Phospho-alpha-D-ribose 1-diphosphate (R00190, EC 2.4.2.7). Catalysed by adenine phosphoribosyltransferase: apt (R50076_17920).
- dGMP <=> dGDP. ATP + dGMP <=> ADP + dGDP (R02090, EC 2.7.4.8). Catalysed by guanylate kinase: gmk.
- CMP => Cytosine. CMP + H2O <=> Cytosine + D-Ribose 5-phosphate (R00510, EC 3.2.2.10). Catalysed by pyrimidine/purine-5'-nucleotide nucleosidase: ppnN.
- UMP => Uracil. UMP + H2O <=> Uracil + D-Ribose 5-phosphate (R12955, EC 3.2.2.10). Catalysed by pyrimidine/purine-5'-nucleotide nucleosidase: ppnN.
- CMP <=> CDP. ATP + CMP <=> ADP + CDP (R00512, EC 2.7.4.25). Catalysed by CMP/dCMP kinase: cmk (R50076_19600).
- dUMP => dUDP. ATP + dUMP <=> ADP + dUDP (R02098, EC 2.7.4.9). Catalysed by dTMP kinase: tmk.
- dCMP <=> dCDP. ATP + dCMP <=> ADP + dCDP (R01665, EC 2.7.4.25). Catalysed by CMP/dCMP kinase: cmk.
- dCTP => dUTP. dCTP + H2O <=> dUTP + Ammonia (R02325, EC 3.5.4.13). Catalysed by dCTP deaminase: dcd (R50076_22050).
- dTMP => Thymine. dTMP + H2O <=> Thymine + 2-Deoxy-D-ribose 1-phosphate (R12956, EC 3.2.2.10). Catalysed by pyrimidine/purine-5'-nucleotide nucleosidase: ppnN.
- dTTP => dTMP. dTTP + H2O <=> dTMP + Diphosphate (R11323, EC 3.6.1.9). Catalysed by nucleoside triphosphate diphosphatase: mazG (R50076_24120).
- Adenosine <=> Adenine. Adenosine + Orthophosphate <=> Adenine + alpha-D-Ribose 1-phosphate (R01561, EC 2.4.2.1). Catalysed by purine-nucleoside/S-methyl-5'-thioadenosine phosphorylase / adenosine deaminase: pgeF.
- ATP => AMP. ATP + H2O <=> AMP + Diphosphate (R00087, EC 3.6.1.9). Catalysed by nucleoside triphosphate diphosphatase: mazG.
- GTP => GMP. GTP + H2O <=> GMP + Diphosphate (R00426, EC 3.6.1.9). Catalysed by nucleoside triphosphate diphosphatase: mazG.
- UTP => UMP. UTP + H2O <=> UMP + Diphosphate (R00662, EC 3.6.1.9). Catalysed by nucleoside triphosphate diphosphatase: mazG.
- CTP => CMP. CTP + H2O <=> CMP + Diphosphate (R00515, EC 3.6.1.9). Catalysed by nucleoside triphosphate diphosphatase: mazG.
- dIDP <=> dITP. ATP + dIDP <=> ADP + dITP (R03530, EC 2.7.4.6). Catalysed by nucleoside-diphosphate kinase: ndk.
- IDP <=> ITP. ATP + IDP <=> ADP + ITP (R00722, EC 2.7.4.6). Catalysed by nucleoside-diphosphate kinase: ndk.
- dAMP <=> dADP. ATP + dAMP <=> ADP + dADP (R01547, EC 2.7.4.3). Catalysed by adenylate kinase: adk.

Modules complete in this genome:
- Adenine ribonucleotide biosynthesis, IMP => ADP,ATP (M00049)
- Guanine ribonucleotide biosynthesis, IMP => GDP,GTP (M00050)
